AGORA2 Staphylococcus aureus M0192: Exchange/demand reaction
Organism: Staphylococcus aureus M0192
183 reactions and 112 genes.

reaction | equation | compartment | EC | gene rule | PMID
DM_atp_c_: Demand for ATP, Cytosolic | ATP + H2O -> ADP + H+ + phosphate | cytosol | - | - | -
dreplication: DNA replication | -> DNA replication | cytosol | - | SWW_RS09520 and SWW_RS11905 and SWW_RS10230 and SWW_RS13075 and SWW_RS09710 and SWW_RS10905 and SWW_RS11815 and SWW_RS16950 and SWW_RS05965 and unknown gene and SWW_RS09625 and (SWW_RS13925 or SWW_RS07800 or SWW_RS05505) and SWW_RS13070 and SWW_RS11230 and SWW_RS11350 and unknown gene and SWW_RS05920 and SWW_RS10235 and SWW_RS16955 and SWW_RS10900 and SWW_RS16975 and SWW_RS16970 and SWW_RS10800 | -
pbiosynthesis: Protein biosynthesis | -> Protein biosynthesis | cytosol | - | SWW_RS14520 and SWW_RS08460 and SWW_RS14645 and SWW_RS14680 and SWW_RS09425 and SWW_RS09740 and SWW_RS13055 and SWW_RS09150 and SWW_RS06090 and SWW_RS11985 and unknown gene and SWW_RS11570 and SWW_RS09825 and SWW_RS16945 and SWW_RS12180 and SWW_RS09095 and SWW_RS11795 and SWW_RS13050 and SWW_RS06260 and SWW_RS11790 and SWW_RS06350 and SWW_RS11810 and SWW_RS11720 and SWW_RS09145 and unknown gene and SWW_RS05500 and SWW_RS16990 and SWW_RS09660 and SWW_RS14595 and (SWW_RS17405 or SWW_RS10140 or SWW_RS11175) and SWW_RS14625 and SWW_RS09645 and SWW_RS11650 and SWW_RS14635 and SWW_RS10710 and SWW_RS17020 and SWW_RS14590 and SWW_RS14640 and SWW_RS14610 and SWW_RS09575 and SWW_RS11565 and SWW_RS14670 and SWW_RS06345 and SWW_RS14655 and SWW_RS06650 and SWW_RS14685 and SWW_RS14660 and SWW_RS14630 and SWW_RS06270 and SWW_RS09535 and SWW_RS14040 and SWW_RS11510 and SWW_RS14600 and SWW_RS14620 and SWW_RS14585 and SWW_RS14515 and SWW_RS14565 and SWW_RS06315 and SWW_RS11345 and SWW_RS05995 and SWW_RS13045 and SWW_RS11295 and SWW_RS06310 and SWW_RS14605 and SWW_RS14560 and (SWW_RS0102900 or SWW_RS06130) and SWW_RS06320 and SWW_RS14665 and SWW_RS12035 and SWW_RS14650 and (SWW_RS14615 or SWW_RS10145) and SWW_RS05510 and SWW_RS14675 and SWW_RS14545 and SWW_RS14555 and unknown gene and SWW_RS11640 | -
rtranscription: RNA transcription | -> RNA transcription | cytosol | - | SWW_RS14550 and SWW_RS09655 and SWW_RS17050 and unknown gene and SWW_RS10725 and SWW_RS16940 and SWW_RS06335 and SWW_RS17045 and SWW_RS09620 and unknown gene and SWW_RS11225 and SWW_RS06330 and SWW_RS09790 | -
Boundary reactions, cytosol, leaves the system: 4-Hydroxy-benzyl alcohol; 5-deoxyribose; 5-Methylthio-D-ribose; S-Adenosyl-4-methylthio-2-oxobutanoate; Hydroquinone; Sodium; Biotin; 5-Deoxyadenosine; teichuronic acid (GlcA + GalNac, 45 repeating unit).
Boundary reactions, cytosol, both ways: 4,5-dihydroxy-2,3-pentanedione; Produced biomass; Peptidoglycan polymer (n-1 subunits); Sulfur.
Boundary reactions, extracellular space, both ways: 2-Oxobutanoate; 5-Aminosalicylic Acid (Mesalamine); 7-Aminoclonazepam; Acetate; N-Acetyl-5-Aminosalicylic Acid; Acetaldehyde; N-acetyl-D-glucosamine; N-Acetylisoniazid; N-acetylneuraminate; (R)-Acetoin; Adenine; Adenosine; Adenosylcobalamin; 2-Oxoglutarate; D-alanine; L-alanine; L-alanyl-L-aspartate; L-alanyl-L-glutamine; L-alanyl-L-glutamate; L-alanylglycine; L-alanyl-L-histidine; L-alanyl-L-leucine; L-alanyl-L-threonine; 7-Amino Nitrozepam; L-arabinose; Arbutin; L-arginine; Arsenobetaine; arsenite; arsenate; L-aspartate; Biotin; benzoate; Benzamide; calcium(2+); Cob(I)alamin; Cadmium; L-cysteinylglycine; Chloramphenicol; Choline; Choline sulfate; Citrate; Chloride; Carbon dioxide; Co2+; L-Carnitine; crotonobetaine; Cu2+; L-cysteine; Cytidine; Clonazepam; 2-deoxyadenosine; Deoxycytidine; Gemcitabine; 2,2-Difluorodeoxyuridine; Deoxyguanosine; Diacetyl; Deoxyinosine; 2-deoxy-D-ribose; Deoxyuridine; Ethanol; formaldehyde; Fe2+; Fe3+; Ferrichrome; Folate; Formate; D-Fructose; L-Fucose 1-phosphate; D-Glucose 6-phosphate; D-Galactose; galactitol; D-Glucosamine; gamma-butyrobetaine; D-glucose; D-gluconate; L-glutamine; L-glutamate; Glycine; Glycyl-L-asparagine; Glycyl-L-aspartate; glycine betaine; Glycerol; Glycerol 3-phosphate; Gly-Cys; Glycyl-L-glutamine; Glycyl-L-glutamate; Glycylleucine; Glycyl-L-methionine; Glycylphenylalanine; Glycylproline; Glycyl-L-tyrosine; proton; Water; Hydrogen sulfide; Hg2+; L-histidine; L-isoleucine; Inosine; Isoniazid; potassium; D-lactate; L-lactate; Lactose; L-leucine; L-lysine; L-malate; Maltose; Maltohexaose; maltotriose; D-Mannose; D-Mannose 6-phosphate; methanol; D-Methionine; L-methionine; L-methionyl-L-alanine; L-methionine-R-sulfoxide; L-Methionine Sulfoxide; magnesium; Mn2+; D-Mannitol; Menaquinone 7; Menaquinone 8; Sodium; Nicotinate; Nicotinamide; Nitrosochloramphenicol; Ammonium; nickel; Nitrite; Nitrate; Nitrazepam, Benzalin, Neozepam; O2; Ornithine; Lead; Protoheme; hydrogenphosphate; Pimelate; (R)-Pantothenate; Diphosphate; L-proline; Putrescine; R406; R788 (Fostamatinib); D-ribose; Riboflavin; Salicin; D-glucitol; D-serine; L-serine.
Boundary reactions, extracellular space, both ways: Siroheme; sulfate; Spermidine; Succinate; Sucrose; Thiamin; Thymidine; trimethylamine; Trimethylamine N-oxide; Trehalose; uracil; Urea; Uridine; L-valine; Xanthine; Zinc.